ecModel_batch (SysBioChalmers/EnzymeConstrained_humanModels): Tyrosine metabolism
Organism: Homo sapiens
75 reactions and 22 genes.

reaction | equation | compartment | EC | gene rule | PMID
HMR 4702 | homogentisate + NADPH + O2 -> CO2 + gentisate aldehyde + H+ + H2O + NADP+ | cytosol | 4.1.1.- | - | -
(No1) | gentisate aldehyde [cytosol] + H2O [cytosol] + NAD+ [cytosol] + 9.2593e-06 prot_Q06278 [extracellular] -> 2,5-dihydroxybenzoate [cytosol] + 2 H+ [cytosol] + NADH [cytosol] | several | - | AOX1 | -
(No1) | gentisate aldehyde [cytosol] + H2O [cytosol] + O2 [cytosol] + 9.2593e-06 prot_Q06278 [extracellular] -> 2,5-dihydroxybenzoate [cytosol] + H+ [cytosol] + H2O2 [cytosol] | several | - | AOX1 | -
(No1) | H+ [cytosol] + phenylalanine [cytosol] + 0.00011201 prot_P20711 [extracellular] -> CO2 [cytosol] + phenethylamine [cytosol] | several | - | DDC | -
(arm) | H2O + O2 + phenethylamine -> pmet_HMR_4682 | cytosol | - | MAOB or AOC2 or MAOA | -
(No1) | 0.00018756 prot_P27338 [extracellular] + pmet_HMR_4682 [cytosol] -> H+ [cytosol] + H2O2 [cytosol] + NH3 [cytosol] + phenylacetaldehyde [cytosol] | several | - | MAOB | -
(arm) | H2O + NAD+ + phenylacetaldehyde -> pmet_HMR_4683 | cytosol | - | ALDH3B1 or ALDH3A1 or ALDH1A3 | -
(No1) | 6.132e-06 prot_P43353 [extracellular] + pmet_HMR_4683 [cytosol] -> 2 H+ [cytosol] + NADH [cytosol] + phenylacetate [cytosol] | several | - | ALDH3B1 | -
(arm) | 2 H+ + NADPH + phenylacetate -> pmet_HMR_4686 | cytosol | - | ALDH3B1 or ALDH3A1 or ALDH1A3 | -
(No1) | 5.2411e-06 prot_P43353 [extracellular] + pmet_HMR_4686 [cytosol] -> H2O [cytosol] + NADP+ [cytosol] + phenylacetaldehyde [cytosol] | several | - | ALDH3B1 | -
(reversible) (arm) | H2O + NADP+ + phenylacetaldehyde -> pmet_HMR_4686_REV | cytosol | - | ALDH3B1 or ALDH3A1 or ALDH1A3 | -
(reversible) (No1) | 7.1592e-06 prot_P43353 [extracellular] + pmet_HMR_4686_REV [cytosol] -> 2 H+ [cytosol] + NADPH [cytosol] + phenylacetate [cytosol] | several | - | ALDH3B1 | -
(reversible) (No2) | 7.1592e-06 prot_P30838 [extracellular] + pmet_HMR_4686_REV [cytosol] -> 2 H+ [cytosol] + NADPH [cytosol] + phenylacetate [cytosol] | several | - | ALDH3A1 | -
(reversible) (No3) | 7.1592e-06 prot_P47895 [extracellular] + pmet_HMR_4686_REV [cytosol] -> 2 H+ [cytosol] + NADPH [cytosol] + phenylacetate [cytosol] | several | - | ALDH1A3 | -
(No2) | 5.2411e-06 prot_P30838 [extracellular] + pmet_HMR_4686 [cytosol] -> H2O [cytosol] + NADP+ [cytosol] + phenylacetaldehyde [cytosol] | several | - | ALDH3A1 | -
(No3) | 5.2411e-06 prot_P47895 [extracellular] + pmet_HMR_4686 [cytosol] -> H2O [cytosol] + NADP+ [cytosol] + phenylacetaldehyde [cytosol] | several | - | ALDH1A3 | -
(No2) | 6.132e-06 prot_P30838 [extracellular] + pmet_HMR_4683 [cytosol] -> 2 H+ [cytosol] + NADH [cytosol] + phenylacetate [cytosol] | several | - | ALDH3A1 | -
(No3) | 6.132e-06 prot_P47895 [extracellular] + pmet_HMR_4683 [cytosol] -> 2 H+ [cytosol] + NADH [cytosol] + phenylacetate [cytosol] | several | - | ALDH1A3 | -
(No2) | 0.00024802 prot_O75106 [extracellular] + pmet_HMR_4682 [cytosol] -> H+ [cytosol] + H2O2 [cytosol] + NH3 [cytosol] + phenylacetaldehyde [cytosol] | several | - | AOC2 | -
(No3) | 0.00018756 prot_P21397 [extracellular] + pmet_HMR_4682 [cytosol] -> H+ [cytosol] + H2O2 [cytosol] + NH3 [cytosol] + phenylacetaldehyde [cytosol] | several | - | MAOA | -
(arm) | dopamine + PAPS -> pmet_HMR_7689 | cytosol | - | SULT1A1 or SULT1A4 or SULT1A3 | -
(No1) | pmet_HMR_7689 [cytosol] + 0.0015432 prot_P50225 [extracellular] -> dopamine-3-O-sulfate [cytosol] + H+ [cytosol] + PAP [cytosol] | several | - | SULT1A1 | -
(No2) | pmet_HMR_7689 [cytosol] + 0.0015432 prot_P0DMN0 [extracellular] -> dopamine-3-O-sulfate [cytosol] + H+ [cytosol] + PAP [cytosol] | several | - | SULT1A4 | -
(No3) | pmet_HMR_7689 [cytosol] + 0.0015432 prot_P0DMM9 [extracellular] -> dopamine-3-O-sulfate [cytosol] + H+ [cytosol] + PAP [cytosol] | several | - | SULT1A3 | -
(No1) | noradrenaline [cytosol] + PAPS [cytosol] + 0.0022401 prot_P0DMM9 [extracellular] -> H+ [cytosol] + norepinephrine sulfate [cytosol] + PAP [cytosol] | several | - | SULT1A3 | -
(No1) | H2O [cytosol] + methylamine [cytosol] + O2 [cytosol] + 4.9603e-05 prot_O75106 [extracellular] -> formaldehyde [cytosol] + H+ [cytosol] + H2O2 [cytosol] + NH3 [cytosol] | several | - | AOC2 | -
(No1) | formaldehyde [cytosol] + GSH [cytosol] + 0.0021872 prot_P35914 [extracellular] -> hydroxymethylglutathione [cytosol] | several | - | HMGCL | -
(reversible) (No1) | hydroxymethylglutathione [cytosol] + 0.0021872 prot_P35914 [extracellular] -> formaldehyde [cytosol] + GSH [cytosol] | several | - | HMGCL | -
(No1) | formaldehyde [cytosol] + GSH [cytosol] + NAD+ [cytosol] + 1.5288e-07 prot_P11766 [extracellular] -> formylglutathione [cytosol] + H+ [cytosol] + NADH [cytosol] | several | - | ADH5 | -
(reversible) (No1) | formylglutathione [cytosol] + H+ [cytosol] + NADH [cytosol] + 5.4466e-07 prot_P11766 [extracellular] -> formaldehyde [cytosol] + GSH [cytosol] + NAD+ [cytosol] | several | - | ADH5 | -
2, 3-Dihydro-1H-Indole-5, 6-Dione Glutathione Conjugation (No1) | GSH [cytosol] + 2,3-Dihydro-1H-Indole-5,6-Dione [cytosol] + 2.0276e-07 prot_P28161 [extracellular] -> 4-S-Glutathionyl-5,6-Dihydroxyindoline [cytosol] | several | - | GSTM2 | -
2, 3-Dihydro-1H-Indole-5, 6-Dione Glutathione Conjugation (reversible) (No1) | 4-S-Glutathionyl-5,6-Dihydroxyindoline [cytosol] + 2.8935e-08 prot_P28161 [extracellular] -> GSH [cytosol] + 2,3-Dihydro-1H-Indole-5,6-Dione [cytosol] | several | - | GSTM2 | -
2, 3-Dihydro-1H-Indole-5, 6-Dione Tautomerization | 2,3-Dihydro-1H-Indole-5,6-Dione -> dopaminochrome | cytosol | - | - | -
2, 3-Dihydro-1H-Indole-5, 6-Dione Tautomerization (reversible) | dopaminochrome -> 2,3-Dihydro-1H-Indole-5,6-Dione | cytosol | - | - | -
Dt-Diaphorase: NADP Quinone Oxireductase (No1) | H+ [cytosol] + NADPH [cytosol] + 2,3-Dihydro-1H-Indole-5,6-Dione [cytosol] + 5.2709e-06 prot_P15559 [extracellular] -> leukoaminochrome [cytosol] + NADP+ [cytosol] | several | - | NQO1 | -
Dt-Diaphorase: NAD Quinone Oxireductase (No1) | H+ [cytosol] + NADH [cytosol] + 2,3-Dihydro-1H-Indole-5,6-Dione [cytosol] + 1.4468e-06 prot_P15559 [extracellular] -> leukoaminochrome [cytosol] + NAD+ [cytosol] | several | - | NQO1 | -
(arm) | PAPS + triiodothyronine -> pmet_HMR_8534 | cytosol | - | SULT1A1 or SULT1A4 or SULT1A3 | -
(No1) | 0.0022401 prot_P50225 [extracellular] + pmet_HMR_8534 [cytosol] -> 3,5,3-triiodothyronine-4-sulfate [cytosol] + H+ [cytosol] + PAP [cytosol] | several | - | SULT1A1 | -
(No2) | 0.0022401 prot_P0DMN0 [extracellular] + pmet_HMR_8534 [cytosol] -> 3,5,3-triiodothyronine-4-sulfate [cytosol] + H+ [cytosol] + PAP [cytosol] | several | - | SULT1A4 | -
(No3) | 0.0022401 prot_P0DMM9 [extracellular] + pmet_HMR_8534 [cytosol] -> 3,5,3-triiodothyronine-4-sulfate [cytosol] + H+ [cytosol] + PAP [cytosol] | several | - | SULT1A3 | -
(arm) | PAPS + tyramine -> pmet_HMR_8535 | cytosol | - | SULT1A1 or SULT1A4 or SULT1A3 | -
(No1) | 0.0022401 prot_P50225 [extracellular] + pmet_HMR_8535 [cytosol] -> H+ [cytosol] + PAP [cytosol] + tyramine-O-sulfate [cytosol] | several | - | SULT1A1 | -
(No2) | 0.0022401 prot_P0DMN0 [extracellular] + pmet_HMR_8535 [cytosol] -> H+ [cytosol] + PAP [cytosol] + tyramine-O-sulfate [cytosol] | several | - | SULT1A4 | -
(No3) | 0.0022401 prot_P0DMM9 [extracellular] + pmet_HMR_8535 [cytosol] -> H+ [cytosol] + PAP [cytosol] + tyramine-O-sulfate [cytosol] | several | - | SULT1A3 | -
Methylamine Oxidase (No1) | H2O [cytosol] + methylamine [cytosol] + O2 [cytosol] + 4.9603e-05 prot_O75106 [extracellular] -> formaldehyde [cytosol] + H2O2 [cytosol] + NH4+ [cytosol] | several | - | AOC2 | -
Dopamine 4-O-Sulfotransferase (arm) | dopamine + PAPS -> pmet_DOPASULT4 | cytosol | - | SULT1A1 or SULT1A3 | -
Dopamine 4-O-Sulfotransferase (No1) | 0.0015432 prot_P50225 [extracellular] + pmet_DOPASULT4 [cytosol] -> H+ [cytosol] + PAP [cytosol] + Dopamine 4-O-Sulphate [cytosol] | several | - | SULT1A1 | -
Dopamine 4-O-Sulfotransferase (No2) | 0.0015432 prot_P0DMM9 [extracellular] + pmet_DOPASULT4 [cytosol] -> H+ [cytosol] + PAP [cytosol] + Dopamine 4-O-Sulphate [cytosol] | several | - | SULT1A3 | -
Dopamine 4-O-Glucuronidation (arm) | dopamine + UDP-glucuronate -> pmet_UDPG4DOPA | cytosol | - | (CHPF and CHSY1) or CSGALNACT1 or CSGALNACT2 | -
Dopamine 4-O-Glucuronidation (No1) | 0.002451 prot_Q8IZ52 [extracellular] + 0.002451 prot_Q86X52 [extracellular] + pmet_UDPG4DOPA [cytosol] -> H+ [cytosol] + UDP [cytosol] + Dopamine-4-O-Glucuronide [cytosol] | several | - | CHPF and CHSY1 | -
Dopamine 4-O-Glucuronidation (No2) | 5.0875e-08 prot_Q8TDX6 [extracellular] + pmet_UDPG4DOPA [cytosol] -> H+ [cytosol] + UDP [cytosol] + Dopamine-4-O-Glucuronide [cytosol] | several | - | CSGALNACT1 | -
Dopamine 4-O-Glucuronidation (No3) | 5.0875e-08 prot_Q8N6G5 [extracellular] + pmet_UDPG4DOPA [cytosol] -> H+ [cytosol] + UDP [cytosol] + Dopamine-4-O-Glucuronide [cytosol] | several | - | CSGALNACT2 | -
Dopamine 3-O-Glucuronidation (arm) | dopamine + UDP-glucuronate -> pmet_UDPG3DOPA | cytosol | - | (CHPF and CHSY1) or CSGALNACT1 or CSGALNACT2 | -
Dopamine 3-O-Glucuronidation (No1) | 0.002451 prot_Q8IZ52 [extracellular] + 0.002451 prot_Q86X52 [extracellular] + pmet_UDPG3DOPA [cytosol] -> H+ [cytosol] + UDP [cytosol] + Dopamine-3-O-Glucuronide [cytosol] | several | - | CHPF and CHSY1 | -
Dopamine 3-O-Glucuronidation (No2) | 5.0875e-08 prot_Q8TDX6 [extracellular] + pmet_UDPG3DOPA [cytosol] -> H+ [cytosol] + UDP [cytosol] + Dopamine-3-O-Glucuronide [cytosol] | several | - | CSGALNACT1 | -
Dopamine 3-O-Glucuronidation (No3) | 5.0875e-08 prot_Q8N6G5 [extracellular] + pmet_UDPG3DOPA [cytosol] -> H+ [cytosol] + UDP [cytosol] + Dopamine-3-O-Glucuronide [cytosol] | several | - | CSGALNACT2 | -
3, 4-Dihydroxyphenylethanol:NADP+ Reductase (No1) | 3,4-dihydroxyphenylacetaldehyde [cytosol] + H+ [cytosol] + NADPH [cytosol] + 4.2735e-05 prot_P14550 [extracellular] -> NADP+ [cytosol] + 3,4-Dihydroxyphenylethanol [cytosol] | several | - | AKR1A1 | -
RE3198 | H+ + L-dopachrome + NADH -> 2-carboxy-2,3-dihydro-5,6-dihydroxyindole + NAD+ | cytosol | - | - | -
RE3198C (reversible) | 2-carboxy-2,3-dihydro-5,6-dihydroxyindole + NAD+ -> H+ + L-dopachrome + NADH | cytosol | - | - | -
(arm) | H2O + NAD+ + phenylacetaldehyde -> pmet_HMR_4685 | mitochondria | - | ALDH3B1 or ALDH3A1 or ALDH1A3 | -
(No1) | 6.132e-06 prot_P43353 [extracellular] + pmet_HMR_4685 [mitochondria] -> 2 H+ [mitochondria] + NADH [mitochondria] + phenylacetate [mitochondria] | several | - | ALDH3B1 | -
(arm) | 2 H+ + NADPH + phenylacetate -> pmet_HMR_4687 | mitochondria | - | ALDH3B1 or ALDH3A1 or ALDH1A3 | -
(No1) | 5.2411e-06 prot_P43353 [extracellular] + pmet_HMR_4687 [mitochondria] -> H2O [mitochondria] + NADP+ [mitochondria] + phenylacetaldehyde [mitochondria] | several | - | ALDH3B1 | -
(reversible) (arm) | H2O + NADP+ + phenylacetaldehyde -> pmet_HMR_4687_REV | mitochondria | - | ALDH3B1 or ALDH3A1 or ALDH1A3 | -
(reversible) (No1) | 7.1592e-06 prot_P43353 [extracellular] + pmet_HMR_4687_REV [mitochondria] -> 2 H+ [mitochondria] + NADPH [mitochondria] + phenylacetate [mitochondria] | several | - | ALDH3B1 | -
(reversible) (No2) | 7.1592e-06 prot_P30838 [extracellular] + pmet_HMR_4687_REV [mitochondria] -> 2 H+ [mitochondria] + NADPH [mitochondria] + phenylacetate [mitochondria] | several | - | ALDH3A1 | -
(reversible) (No3) | 7.1592e-06 prot_P47895 [extracellular] + pmet_HMR_4687_REV [mitochondria] -> 2 H+ [mitochondria] + NADPH [mitochondria] + phenylacetate [mitochondria] | several | - | ALDH1A3 | -
(No2) | 5.2411e-06 prot_P30838 [extracellular] + pmet_HMR_4687 [mitochondria] -> H2O [mitochondria] + NADP+ [mitochondria] + phenylacetaldehyde [mitochondria] | several | - | ALDH3A1 | -
(No3) | 5.2411e-06 prot_P47895 [extracellular] + pmet_HMR_4687 [mitochondria] -> H2O [mitochondria] + NADP+ [mitochondria] + phenylacetaldehyde [mitochondria] | several | - | ALDH1A3 | -
(No2) | 6.132e-06 prot_P30838 [extracellular] + pmet_HMR_4685 [mitochondria] -> 2 H+ [mitochondria] + NADH [mitochondria] + phenylacetate [mitochondria] | several | - | ALDH3A1 | -
(No3) | 6.132e-06 prot_P47895 [extracellular] + pmet_HMR_4685 [mitochondria] -> 2 H+ [mitochondria] + NADH [mitochondria] + phenylacetate [mitochondria] | several | - | ALDH1A3 | -
Formation of Vanilpyruvic Acid from Vanilalanine (No1) | 3-O-methyldopa [cytosol] + AKG [cytosol] + 2.4719e-06 prot_Q8TD30 [extracellular] -> glutamate [cytosol] + Vanilpyruvic Acid [cytosol] | several | - | GPT2 | -
Formation of Vanilpyruvic Acid from Vanilalanine (reversible) (No1) | glutamate [cytosol] + Vanilpyruvic Acid [cytosol] + 2.4719e-06 prot_Q8TD30 [extracellular] -> 3-O-methyldopa [cytosol] + AKG [cytosol] | several | - | GPT2 | -
Gamma-Glutamyltransferase (No1) | H2O + 5-S-glutathionyl-L-dopa + 2.4155e-07 prot_P36269 -> glutamate + 5-S-Cysteinylglycine Dopa | extracellular | - | GGT5 | -
Gamma-Glutamyltransferase (reversible) (No1) | glutamate + 5-S-Cysteinylglycine Dopa + 2.4155e-07 prot_P36269 -> H2O + 5-S-glutathionyl-L-dopa | extracellular | - | GGT5 | -

Genes: HMGCL, DDC, MAOB, AOC2, MAOA, ALDH3B1, ALDH3A1, ALDH1A3, AOX1, SULT1A1, SULT1A4, SULT1A3, ADH5, GPT2, CHPF, CHSY1, CSGALNACT1, CSGALNACT2, AKR1A1, GGT5, NQO1, GSTM2